A KEGG organism pathway
Organism: Proteus sp. NMG38-2 (Prokaryotes > Bacteria > Enterobacteria > Proteus)
Projected from a reference pathway through KEGG orthologs, so not all of it need apply to this organism.
Only part of this genome's gene assignments is listed here.

## Reaction sequence 1
1. ADP => dADP. dADP + Thioredoxin disulfide + H2O <=> Thioredoxin + ADP (R02017, EC 1.17.4.1). Catalysed by ribonucleoside-diphosphate reductase alpha chain: nrdE (LG402_05210), nrdA (LG402_13115); ribonucleoside-diphosphate reductase beta chain: nrdF (LG402_05205), nrdB (LG402_13120).
2. dADP <=> dATP. ATP + dADP <=> ADP + dATP (R01137, EC 2.7.4.6). Catalysed by nucleoside-diphosphate kinase: ndk (LG402_13850).
3. New starting compound: GDP => dGDP. dGDP + Thioredoxin disulfide + H2O <=> GDP + Thioredoxin (R02019, EC 1.17.4.1). Catalysed by ribonucleoside-diphosphate reductase alpha chain: nrdE, nrdA; ribonucleoside-diphosphate reductase beta chain: nrdF, nrdB.
4. dGDP <=> dGTP. ATP + dGDP <=> ADP + dGTP (R01857, EC 2.7.4.6). Catalysed by nucleoside-diphosphate kinase: ndk.
5. New starting compound: CDP => dCDP. dCDP + Thioredoxin disulfide + H2O <=> Thioredoxin + CDP (R02024, EC 1.17.4.1). Catalysed by ribonucleoside-diphosphate reductase alpha chain: nrdE, nrdA; ribonucleoside-diphosphate reductase beta chain: nrdF, nrdB.
6. dCDP <=> dCTP. ATP + dCDP <=> ADP + dCTP (R02326, EC 2.7.4.6). Catalysed by nucleoside-diphosphate kinase: ndk.
7. New starting compound: UDP <=> dUDP. dUDP + Thioredoxin disulfide + H2O <=> Thioredoxin + UDP (R02018, EC 1.17.4.1). Catalysed by ribonucleoside-diphosphate reductase alpha chain: nrdE, nrdA; ribonucleoside-diphosphate reductase beta chain: nrdF, nrdB.
8. dUDP <=> dUTP. ATP + dUDP <=> ADP + dUTP (R02331, EC 2.7.4.6). Catalysed by nucleoside-diphosphate kinase: ndk.

## Reaction sequence 2
1. UMP <=> UDP. ATP + UMP <=> ADP + UDP (R00158, EC 2.7.4.22). Catalysed by uridylate kinase: pyrH (LG402_17025).
2. UDP <=> UTP. ATP + UDP <=> ADP + UTP (R00156, EC 2.7.4.6). Catalysed by nucleoside-diphosphate kinase: ndk.
3. UTP => CTP. ATP + UTP + Ammonia <=> ADP + Orthophosphate + CTP (R00571, EC 6.3.4.2). Catalysed by CTP synthase: pyrG (LG402_04305). Alternatively: ATP + UTP + L-Glutamine + H2O <=> ADP + Orthophosphate + CTP + L-Glutamate (R00573, EC 6.3.4.2). Catalysed by CTP synthase: pyrG.
4. CTP <=> CDP. ATP + CDP <=> ADP + CTP (R00570, EC 2.7.4.6). Catalysed by nucleoside-diphosphate kinase: ndk.

## Reaction sequence 3 (genes listed for only part of it)
1. UDP <=> dUDP. Reaction R02018 (nrdE, nrdA, nrdF, nrdB), as in step 7 of reaction sequence 1.
2. dUDP <=> dUTP. Reaction R02331 (ndk), as in step 8 of reaction sequence 1.
3. dUTP => dUMP. dUTP + H2O <=> dUMP + Diphosphate (R02100, EC 3.6.1.23). Catalysed by dUTP diphosphatase: dut (LG402_00075).
4. dUMP => dTMP. Reaction R02101 or R06613.
5. dTMP => dTDP. ATP + dTMP <=> ADP + dTDP (R02094, EC 2.7.4.9). Catalysed by dTMP kinase: tmk (LG402_07540).
6. dTDP <=> dTTP. ATP + dTDP <=> ADP + dTTP (R02093, EC 2.7.4.6). Catalysed by nucleoside-diphosphate kinase: ndk.

## Reaction sequence 4 (genes listed for only part of it)
1. IMP => N6-(1,2-Dicarboxyethyl)-AMP. Reaction R01135.
2. N6-(1,2-Dicarboxyethyl)-AMP => AMP. N6-(1,2-Dicarboxyethyl)-AMP <=> Fumarate + AMP (R01083, EC 4.3.2.2). Catalysed by adenylosuccinate lyase: purB (LG402_07655).
3. AMP <=> ADP. Reaction R00127 or R00333.
4. ADP <=> ATP. ATP + NDP <=> ADP + Nucleoside triphosphate (R00331, EC 2.7.4.6). Catalysed by nucleoside-diphosphate kinase: ndk.

## Reaction sequence 5 (genes listed for only part of it)
1. IMP => Xanthosine 5'-phosphate. Reaction R01130.
2. Xanthosine 5'-phosphate => GMP. ATP + Xanthosine 5'-phosphate + Ammonia <=> AMP + Diphosphate + GMP (R01230, EC 6.3.5.2). Catalysed by GMP synthase (glutamine-hydrolysing): guaA (LG402_11680). Alternatively: ATP + Xanthosine 5'-phosphate + L-Glutamine + H2O <=> AMP + Diphosphate + GMP + L-Glutamate (R01231, EC 6.3.5.2). Catalysed by GMP synthase (glutamine-hydrolysing): guaA.
3. GMP <=> GDP. ATP + GMP <=> ADP + GDP (R00332, EC 2.7.4.8). Catalysed by guanylate kinase: gmk (LG402_19335).
4. GDP <=> GTP. ATP + GDP <=> ADP + GTP (R00330, EC 2.7.4.6). Catalysed by nucleoside-diphosphate kinase: ndk.

## Reaction sequence 6 (genes listed for only part of it)
1. GMP => Guanosine. GMP + H2O <=> Guanosine + Orthophosphate (R01227, EC 3.1.3.5). Catalysed by 5'/3'-nucleotidase: surE (LG402_16770); 5'-nucleotidase / UDP-sugar diphosphatase: ushA (LG402_16475).
2. Guanosine <=> Guanine. Guanosine + Orthophosphate <=> Guanine + alpha-D-Ribose 1-phosphate (R02147, EC 2.4.2.1). Catalysed by purine-nucleoside phosphorylase: deoD (LG402_17830).
3. Guanine => Xanthine. Reaction R01676.
4. Xanthine => Urate. Reaction R02103 or R02107.

## Further reactions
IMP => Inosine. IMP + H2O <=> Inosine + Orthophosphate (R01126, EC 3.1.3.5). Catalysed by 5'/3'-nucleotidase: surE; 5'-nucleotidase / UDP-sugar diphosphatase: ushA.
AMP => Adenosine. AMP + H2O <=> Adenosine + Orthophosphate (R00183, EC 3.1.3.5). Catalysed by 5'/3'-nucleotidase: surE; 5'-nucleotidase / UDP-sugar diphosphatase: ushA.
Inosine <=> Hypoxanthine. Inosine + Orthophosphate <=> Hypoxanthine + alpha-D-Ribose 1-phosphate (R01863, EC 2.4.2.1). Catalysed by purine-nucleoside phosphorylase: deoD.
AMP => Adenine. AMP + H2O <=> Adenine + D-Ribose 5-phosphate (R00182, EC 3.2.2.4). Catalysed by pyrimidine/purine-5'-nucleotide nucleosidase: ppnN (LG402_17095).
Adenine <=> AMP. AMP + Diphosphate <=> Adenine + 5-Phospho-alpha-D-ribose 1-diphosphate (R00190, EC 2.4.2.7). Catalysed by adenine phosphoribosyltransferase: apt (LG402_03810).
Hypoxanthine => IMP. IMP + Diphosphate <=> Hypoxanthine + 5-Phospho-alpha-D-ribose 1-diphosphate (R01132, EC 2.4.2.8). Catalysed by hypoxanthine phosphoribosyltransferase: hpt (LG402_03935).
dGTP => Deoxyguanosine. dGTP + H2O <=> Deoxyguanosine + Triphosphate (R01856, EC 3.1.5.1). Catalysed by dGTPase: dgt (LG402_04275).
dGMP => Deoxyguanosine. dGMP + H2O <=> Deoxyguanosine + Orthophosphate (R01968, EC 3.1.3.5, 3.1.3.89). Catalysed by 5'/3'-nucleotidase: surE; 5'-deoxynucleotidase: yfbR (LG402_13265); 5'-nucleotidase / UDP-sugar diphosphatase: ushA.
Deoxyguanosine <=> Guanine. Deoxyguanosine + Orthophosphate <=> Guanine + 2-Deoxy-D-ribose 1-phosphate (R01969, EC 2.4.2.1). Catalysed by purine-nucleoside phosphorylase: deoD.
Guanine => GMP. GMP + Diphosphate <=> Guanine + 5-Phospho-alpha-D-ribose 1-diphosphate (R01229, EC 2.4.2.22, 2.4.2.8). Catalysed by hypoxanthine phosphoribosyltransferase: hpt; xanthine phosphoribosyltransferase: gpt (LG402_04895).
dGMP <=> dGDP. ATP + dGMP <=> ADP + dGDP (R02090, EC 2.7.4.8). Catalysed by guanylate kinase: gmk.
CMP => Cytosine. CMP + H2O <=> Cytosine + D-Ribose 5-phosphate (R00510, EC 3.2.2.10). Catalysed by pyrimidine/purine-5'-nucleotide nucleosidase: ppnN.
Uracil => UMP. UMP + Diphosphate <=> Uracil + 5-Phospho-alpha-D-ribose 1-diphosphate (R00966, EC 2.4.2.9). Catalysed by uracil phosphoribosyltransferase: upp (LG402_11845).
UMP => Uridine. UMP + H2O <=> Uridine + Orthophosphate (R00963, EC 3.1.3.5). Catalysed by 5'/3'-nucleotidase: surE; 5'-nucleotidase / UDP-sugar diphosphatase: ushA.
Uridine => UMP. ATP + Uridine <=> ADP + UMP (R00964, EC 2.7.1.48). Catalysed by uridine kinase: udk (LG402_06130).
UMP => Uracil. UMP + H2O <=> Uracil + D-Ribose 5-phosphate (R12955, EC 3.2.2.10). Catalysed by pyrimidine/purine-5'-nucleotide nucleosidase: ppnN.
Uridine => UMP. GTP + Uridine <=> GDP + UMP (R00968, EC 2.7.1.48). Catalysed by uridine kinase: udk.
Uridine <=> Uracil. Uridine + Orthophosphate <=> Uracil + alpha-D-Ribose 1-phosphate (R01876, EC 2.4.2.3). Catalysed by uridine phosphorylase: udp (LG402_02075).
CMP => Cytidine. CMP + H2O <=> Cytidine + Orthophosphate (R00511, EC 3.1.3.5). Catalysed by 5'/3'-nucleotidase: surE; 5'-nucleotidase / UDP-sugar diphosphatase: ushA.
Cytidine => CMP. ATP + Cytidine <=> ADP + CMP (R00513, EC 2.7.1.48). Catalysed by uridine kinase: udk.
CMP <=> CDP. ATP + CMP <=> ADP + CDP (R00512, EC 2.7.4.25). Catalysed by CMP/dCMP kinase: cmk (LG402_06600).
Cytidine => CMP. GTP + Cytidine <=> GDP + CMP (R00517, EC 2.7.1.48). Catalysed by uridine kinase: udk.
Cytidine => Uridine. Cytidine + H2O <=> Uridine + Ammonia (R01878, EC 3.5.4.5). Catalysed by cytidine deaminase: cdd (LG402_06105).
dUMP => dUDP. ATP + dUMP <=> ADP + dUDP (R02098, EC 2.7.4.9). Catalysed by dTMP kinase: tmk.
dUMP => Deoxyuridine. dUMP + H2O <=> Deoxyuridine + Orthophosphate (R02102, EC 3.1.3.5, 3.1.3.89). Catalysed by 5'/3'-nucleotidase: surE; 5'-deoxynucleotidase: yfbR; 5'-nucleotidase / UDP-sugar diphosphatase: ushA.
dCMP => Deoxycytidine. dCMP + H2O <=> Deoxycytidine + Orthophosphate (R01664, EC 3.1.3.5, 3.1.3.89). Catalysed by 5'/3'-nucleotidase: surE; 5'-deoxynucleotidase: yfbR; 5'-nucleotidase / UDP-sugar diphosphatase: ushA.
dCMP <=> dCDP. ATP + dCMP <=> ADP + dCDP (R01665, EC 2.7.4.25). Catalysed by CMP/dCMP kinase: cmk.
Deoxycytidine => Deoxyuridine. Deoxycytidine + H2O <=> Deoxyuridine + Ammonia (R02485, EC 3.5.4.5). Catalysed by cytidine deaminase: cdd.
dCTP => dUTP. dCTP + H2O <=> dUTP + Ammonia (R02325, EC 3.5.4.13). Catalysed by dCTP deaminase: dcd (LG402_06135).
dTMP => Thymidine. dTMP + H2O <=> Thymidine + Orthophosphate (R01569, EC 3.1.3.5, 3.1.3.89). Catalysed by 5'/3'-nucleotidase: surE; 5'-deoxynucleotidase: yfbR; 5'-nucleotidase / UDP-sugar diphosphatase: ushA.
dTMP => Thymine. dTMP + H2O <=> Thymine + 2-Deoxy-D-ribose 1-phosphate (R12956, EC 3.2.2.10). Catalysed by pyrimidine/purine-5'-nucleotide nucleosidase: ppnN.
Thymidine <=> Thymine. Thymidine + Orthophosphate <=> Thymine + 2-Deoxy-D-ribose 1-phosphate (R01570, EC 2.4.2.4). Catalysed by thymidine phosphorylase: deoA (LG402_17840).
dTTP => dTMP. dTTP + H2O <=> dTMP + Diphosphate (R11323, EC 3.6.1.9, 3.6.1.-). Catalysed by nucleoside triphosphate diphosphatase: mazG (LG402_04300); nucleoside triphosphate pyrophosphatase: LG402_02670.
Adenosine <=> Adenine. Adenosine + Orthophosphate <=> Adenine + alpha-D-Ribose 1-phosphate (R01561, EC 2.4.2.1). Catalysed by purine-nucleoside phosphorylase: deoD.
Xanthine => Xanthosine 5'-phosphate. Xanthosine 5'-phosphate + Diphosphate <=> Xanthine + 5-Phospho-alpha-D-ribose 1-diphosphate (R02142, EC 2.4.2.22, 2.4.2.8). Catalysed by hypoxanthine phosphoribosyltransferase: hpt; xanthine phosphoribosyltransferase: gpt.
Xanthosine 5'-phosphate => Xanthosine. Xanthosine 5'-phosphate + H2O <=> Xanthosine + Orthophosphate (R02719, EC 3.1.3.5). Catalysed by 5'/3'-nucleotidase: surE; 5'-nucleotidase / UDP-sugar diphosphatase: ushA.
Xanthosine <=> Xanthine. Xanthosine + Orthophosphate <=> Xanthine + alpha-D-Ribose 1-phosphate (R02297, EC 2.4.2.1). Catalysed by purine-nucleoside phosphorylase: deoD.
ATP => AMP. ATP + H2O <=> AMP + Diphosphate (R00087, EC 3.6.1.9). Catalysed by nucleoside triphosphate diphosphatase: mazG.
ATP => dATP. ATP + Formate <=> dATP + CO2 + H2O (R11634, EC 1.1.98.6). Catalysed by ribonucleoside-triphosphate reductase (formate): nrdD (LG402_01620).
GTP => GMP. GTP + H2O <=> GMP + Diphosphate (R00426, EC 3.6.1.9). Catalysed by nucleoside triphosphate diphosphatase: mazG.
GTP => dGTP. GTP + Formate <=> dGTP + CO2 + H2O (R11633, EC 1.1.98.6). Catalysed by ribonucleoside-triphosphate reductase (formate): nrdD.
UTP => UMP. UTP + H2O <=> UMP + Diphosphate (R00662, EC 3.6.1.9, 3.6.1.-). Catalysed by nucleoside triphosphate diphosphatase: mazG; nucleoside triphosphate pyrophosphatase: LG402_02670.
UTP => dUTP. UTP + Formate <=> dUTP + CO2 + H2O (R11635, EC 1.1.98.6). Catalysed by ribonucleoside-triphosphate reductase (formate): nrdD.
CTP => CMP. CTP + H2O <=> CMP + Diphosphate (R00515, EC 3.6.1.9, 3.6.1.-). Catalysed by nucleoside triphosphate diphosphatase: mazG; nucleoside triphosphate pyrophosphatase: LG402_02670.
CTP => dCTP. CTP + Formate <=> dCTP + CO2 + H2O (R11636, EC 1.1.98.6). Catalysed by ribonucleoside-triphosphate reductase (formate): nrdD.
XTP => Xanthosine 5'-phosphate. XTP + H2O <=> Xanthosine 5'-phosphate + Diphosphate (R02720, EC 3.6.1.66). Catalysed by XTP/dITP diphosphohydrolase: rdgB (LG402_04735).
dIDP <=> dITP. ATP + dIDP <=> ADP + dITP (R03530, EC 2.7.4.6). Catalysed by nucleoside-diphosphate kinase: ndk.
dITP => 2'-Deoxyinosine 5'-phosphate. dITP + H2O <=> 2'-Deoxyinosine 5'-phosphate + Diphosphate (R03531, EC 3.6.1.66). Catalysed by XTP/dITP diphosphohydrolase: rdgB.
2'-Deoxyinosine 5'-phosphate => Deoxyinosine. 2'-Deoxyinosine 5'-phosphate + H2O <=> Deoxyinosine + Orthophosphate (R12958, EC 3.1.3.5, 3.1.3.89). Catalysed by 5'/3'-nucleotidase: surE; 5'-deoxynucleotidase: yfbR; 5'-nucleotidase / UDP-sugar diphosphatase: ushA.
Deoxyinosine <=> Hypoxanthine. Deoxyinosine + Orthophosphate <=> Hypoxanthine + 2-Deoxy-D-ribose 1-phosphate (R02748, EC 2.4.2.1). Catalysed by purine-nucleoside phosphorylase: deoD.
XTP => XDP. XTP + H2O <=> XDP + Orthophosphate (R12589, EC 3.6.1.73). Catalysed by inosine/xanthosine triphosphatase: yjjX (LG402_03115).
ITP => IDP. ITP + H2O <=> IDP + Orthophosphate (R00719, EC 3.6.1.73). Catalysed by inosine/xanthosine triphosphatase: yjjX.
IDP <=> ITP. ATP + IDP <=> ADP + ITP (R00722, EC 2.7.4.6). Catalysed by nucleoside-diphosphate kinase: ndk.
dAMP => Deoxyadenosine. dAMP + H2O <=> Deoxyadenosine + Orthophosphate (R02088, EC 3.1.3.5, 3.1.3.89). Catalysed by 5'/3'-nucleotidase: surE; 5'-deoxynucleotidase: yfbR; 5'-nucleotidase / UDP-sugar diphosphatase: ushA.
Deoxyadenosine <=> Adenine. Deoxyadenosine + Orthophosphate <=> Adenine + 2-Deoxy-D-ribose 1-phosphate (R02557, EC 2.4.2.1). Catalysed by purine-nucleoside phosphorylase: deoD.

Name of this pathway: Nucleotide metabolism - Proteus sp. NMG38-2
KEGG pathway pron01232
Class: Pathway map

## Modules complete in this genome
Adenine ribonucleotide biosynthesis, IMP => ADP,ATP (M00049)
Pyrimidine ribonucleotide biosynthesis, UMP => UDP/UTP,CDP/CTP (M00052)
Deoxyribonucleotide biosynthesis, ADP/GDP/CDP/UDP => dATP/dGTP/dCTP/dUTP (M00053)
Pyrimidine deoxyribonucleotide biosynthesis, UDP => dTTP (M00938)
